Cardiolipin Biosynthesis CL(10:0/10:0/17:0/18:2(9Z,11Z)) (SMP0175480, PW177172)

Organism: Homo sapiens
Category: Metabolic

Description
Cardiolipin (CL) is an important component of the inner mitochondrial membrane where it constitutes about 20% of the total lipid composition. It is essential for the optimal function of numerous enzymes that are involved in mitochondrial energy metabolism (Wikipedia). Cardiolipin biosynthesis occurs mainly in the mitochondria, but there also exists an alternative synthesis route for CDP-diacylglycerol that takes place in the endoplasmic reticulum. This second route may supplement this pathway. All membrane-localized enzymes are coloured dark green in the image. First, dihydroxyacetone phosphate (or glycerone phosphate) from glycolysis is used by the cytosolic enzyme glycerol-3-phosphate dehydrogenase [NAD(+)] to synthesize sn-glycerol 3-phosphate. Second, the mitochondrial outer membrane enzyme glycerol-3-phosphate acyltransferase esterifies an acyl-group to the sn-1 position of sn-glycerol 3-phosphate to form 1-acyl-sn-glycerol 3-phosphate (lysophosphatidic acid or LPA). Third, the enzyme 1-acyl-sn-glycerol-3-phosphate acyltransferase converts LPA into phosphatidic acid (PA or 1,2-diacyl-sn-glycerol 3-phosphate) by esterifying an acyl-group to the sn-2 position of the glycerol backbone. PA is then transferred to the inner mitochondrial membrane to continue cardiolipin synthesis. Fourth, magnesium-dependent phosphatidate cytidylyltransferase catalyzes the conversion of PA into CDP-diacylglycerol. Fifth, CDP-diacylglycerol--glycerol-3-phosphate 3-phosphatidyltransferase synthesizes phosphatidylglycerophosphate (PGP). Sixth, phosphatidylglycerophosphatase and protein-tyrosine phosphatase dephosphorylates PGP to form phosphatidylglycerol (PG). Last, cardiolipin synthase catalyzes the synthesis of cardiolipin by transferring a phosphatidyl group from a second CDP-diacylglycerol to PG. It requires a divalent metal cation cofactor.

References
PMID 16678169, PMID 21173190, PMID 22409430, PMID 16460752, PMID 24549054, PMID 7772607, PMID 14702039, PMID 17974005